One subsystem of AGORA2 Helicobacter pylori Hp P 74, a genome-scale metabolic model of Helicobacter pylori Hp P 74, version 2.01: 3 reactions and 2 genes.
Reactions are grouped by the subsystem they have in other AGORA2 strains.

reaction | equation | compartment | EC | gene rule | PMID
alpha,beta-Dihydroxyethyl-TPP:formaldehyde glycolaldehydetransferase | alpha,beta-Dihydroxyethyl-ThDP + formaldehyde ⇌ glycerone + H+ + Thiamine diphosphate | cytoplasm | - | WP_001905624.1 | -
D-Xylulose-5-phosphate:formaldehyde glycolaldehydetransferase | formaldehyde + D-xylulose 5-phosphate(2-) ⇌ glycerone + Glyceraldehyde 3-phosphate | cytoplasm | - | WP_001905624.1 | -
5,10-Methylenetetrahydromethanopterin: NADP+ Oxidoreductase | 5,10-Methylenetetrahydromethanopterin + NADP+ ⇌ 5,10-Methenyl-5,6,7,8-tetrahydromethanopterin + NADPH | cytoplasm | - | WP_001169385.1 | -

Subsystem: Methane metabolism